One subsystem of Path2Models BMID000000142715, a genome-scale metabolic model of Desulfitobacterium dehalogenans (strain ATCC 51507 / DSM 9161 / JW/IU-DC1): 8 reactions and 14 genes.
The model assigns no subsystems; reactions are grouped by the KEGG pathway of their KEGG reaction, so a group may be only a fragment of its pathway. Arrows are two-way because the pipeline did not curate directions.

- 2 H(+) + 3 H2O + 3 NADP(+) + hydrogen selenide <-> 5 H(+) + selenous acid + 3 NADPH in the intracellular. Hydrogen selenide:NADP+ oxidoreductase (EC 1.8.1.2, 1.8.1.9), encoded by Desde_0720 or Desde_0729 or Desde_1959.
- H2O + ATP + hydrogen selenide <-> H(+) + selenophosphate + AMP + phosphate in the intracellular. ATP:selenide, water phosphotransferase (EC 2.7.9.3), encoded by Desde_1009 or Desde_3943.
- H(+) + phosphate + L-selenocysteinyl-tRNA(Sec) <-> selenophosphate + L-seryl-tRNA(Sec) in the intracellular. selenophosphate:L-seryl-tRNASec selenium transferase (EC 2.9.1.1), encoded by Desde_3632.
- 2 H(+) + selenic acid + ATP <-> 2 H(+) + diphosphate(3-) + adenosine 5'-phosphoselenate in the intracellular. ATP:selenate adenylyltransferase (EC 2.7.7.4), encoded by Desde_3487 or Desde_3488.
- diphosphate(3-) + AMP + Sem-tRNA(Met) <-> L-selenomethionine + ATP + tRNA(Met) in the intracellular. Selenomethionine:tRNAMet ligase (AMP-forming) (EC 6.1.1.10), encoded by Desde_0056.
- 5 H(+) + L-selenomethionine + tetrahydropteroyltri-L-glutamate(4-) <-> 5 H(+) + selenohomocysteine + 5-methyltetrahydropteroyltri-L-glutamate(4-) in the intracellular. 5-methyltetrahydropteroyltri-L-glutamate:L-selenohomocysteine Se-methyltransferase (EC 2.1.1.13, 2.1.1.14), encoded by Desde_0573 or Desde_0707 or Desde_2049 or Desde_3331.
- 2 H(+) + NH4(+) + pyruvate + selenohomocysteine <-> 2 H(+) + L-selenocystathionine + H2O in the intracellular. Selenocystathionine L-homocysteine-lyase (deaminating) (EC 4.4.1.8), encoded by Desde_3592.
- 2 H2O + 2 NADP(+) + methylselenol <-> 2 H(+) + Methylselenic acid + 2 NADPH in the intracellular. methaneselenol:NADP+ oxidoreductase (EC 1.8.1.9), encoded by Desde_0720 or Desde_0729 or Desde_1959.

Genes: Desde_0720, Desde_0729, Desde_1959, Desde_1009, Desde_3943, Desde_0056, Desde_3487, Desde_3488, Desde_3632, Desde_3592, Desde_0573, Desde_0707, Desde_2049, Desde_3331

Subsystem: Selenocompound metabolism